2-Oxocarboxylic acid metabolism - Peptoniphilus equinus
KEGG pathway pequ01210
Organism: Peptoniphilus equinus (Prokaryotes > Bacteria > other Bacillota > Peptoniphilus)
The steps and any description are KEGG's general ones. This genome's genes are matched to them by orthology.
Class: Pathway map

Reactions
  Pyruvate => (S)-2-Acetolactate. (S)-2-Acetolactate + CO2 <=> 2 Pyruvate (R00226, EC 2.2.1.6). Catalysed by acetolactate synthase I/II/III large subunit: O6R05_00295.
  2-Oxobutanoate => (S)-2-Aceto-2-hydroxybutanoate. Pyruvate + 2-Oxobutanoate <=> (S)-2-Aceto-2-hydroxybutanoate + CO2 (R08648, EC 2.2.1.6). Catalysed by acetolactate synthase I/II/III large subunit: O6R05_00295.
  (R)-2-Methylmalate => 2-Methylmaleate. (R)-2-Methylmalate <=> 2-Methylmaleate + H2O (R03896, EC 4.2.1.35). Catalysed by 3-isopropylmalate/(R)-2-methylmalate dehydratase large subunit: O6R05_05110; 3-isopropylmalate/(R)-2-methylmalate dehydratase small subunit: leuD (O6R05_05115).
  2-Methylmaleate => D-erythro-3-Methylmalate. 2-Methylmaleate + H2O <=> D-erythro-3-Methylmalate (R03898, EC 4.2.1.35). Catalysed by 3-isopropylmalate/(R)-2-methylmalate dehydratase large subunit: O6R05_05110; 3-isopropylmalate/(R)-2-methylmalate dehydratase small subunit: leuD.
  alpha-Isopropylmalate => 2-Isopropylmaleate. alpha-Isopropylmalate <=> 2-Isopropylmaleate + H2O (R03968, EC 4.2.1.33). Catalysed by 3-isopropylmalate/(R)-2-methylmalate dehydratase large subunit: O6R05_05110; 3-isopropylmalate/(R)-2-methylmalate dehydratase small subunit: leuD.
  2-Isopropylmaleate => (2R,3S)-3-Isopropylmalate. (2R,3S)-3-Isopropylmalate <=> 2-Isopropylmaleate + H2O (R04001, EC 4.2.1.33). Catalysed by 3-isopropylmalate/(R)-2-methylmalate dehydratase large subunit: O6R05_05110; 3-isopropylmalate/(R)-2-methylmalate dehydratase small subunit: leuD.
  L-Aspartate => 4-Phospho-L-aspartate. ATP + L-Aspartate <=> ADP + 4-Phospho-L-aspartate (R00480, EC 2.7.2.4). Catalysed by aspartate kinase: O6R05_00820.
  4-Phospho-L-aspartate => L-Aspartate 4-semialdehyde. L-Aspartate 4-semialdehyde + Orthophosphate + NADP+ <=> 4-Phospho-L-aspartate + NADPH + H+ (R02291, EC 1.2.1.11). Catalysed by aspartate-semialdehyde dehydrogenase: O6R05_02385.
  Links 2-Oxoglutarate + L-Phenylalanine and L-Glutamate + Phenylpyruvate. L-Phenylalanine + 2-Oxoglutarate <=> Phenylpyruvate + L-Glutamate (R00694, EC 2.6.1.1). Catalysed by aspartate aminotransferase: O6R05_00155.
  Links 2-Oxoglutarate + L-Tyrosine and L-Glutamate + 3-(4-Hydroxyphenyl)pyruvate. L-Tyrosine + 2-Oxoglutarate <=> 3-(4-Hydroxyphenyl)pyruvate + L-Glutamate (R00734, EC 2.6.1.1). Catalysed by aspartate aminotransferase: O6R05_00155.
  Pyruvate => Acetyl-CoA. 2 Reduced ferredoxin + Acetyl-CoA + CO2 + 2 H+ <=> 2 Oxidized ferredoxin + Pyruvate + CoA (R01196, EC 1.2.7.1). Catalysed by pyruvate-ferredoxin/flavodoxin oxidoreductase: nifJ (O6R05_04000), nifJ (O6R05_07700).
  Pyruvate => Acetyl-CoA. Pyruvate + CoA + Oxidized flavodoxin <=> Acetyl-CoA + CO2 + Reduced flavodoxin (R10866, EC 1.2.8.1). Catalysed by pyruvate-ferredoxin/flavodoxin oxidoreductase: nifJ.
  Oxaloacetate <=> L-Aspartate. L-Aspartate + 2-Oxoglutarate <=> Oxaloacetate + L-Glutamate (R00355, EC 2.6.1.1). Catalysed by aspartate aminotransferase: O6R05_00155.
  alpha-Isopropylmalate => (2R,3S)-3-Isopropylmalate. (2R,3S)-3-Isopropylmalate <=> alpha-Isopropylmalate (R10170, EC 4.2.1.33). Catalysed by 3-isopropylmalate/(R)-2-methylmalate dehydratase large subunit: O6R05_05110; 3-isopropylmalate/(R)-2-methylmalate dehydratase small subunit: leuD.
  2-(2'-Methylthio)ethylmalic acid <=> 3-(2'-Methylthio)ethylmalic acid (R08620, EC 4.2.1.170). Catalysed by 3-isopropylmalate/(R)-2-methylmalate dehydratase large subunit: O6R05_05110.
  2-(3'-Methylthio)propylmalic acid <=> 3-(3'-Methylthio)propylmalic acid (R08624, EC 4.2.1.170). Catalysed by 3-isopropylmalate/(R)-2-methylmalate dehydratase large subunit: O6R05_05110.
  2-(4'-Methylthio)butylmalic acid <=> 3-(4'-Methylthio)butylmalic acid (R08628, EC 4.2.1.170). Catalysed by 3-isopropylmalate/(R)-2-methylmalate dehydratase large subunit: O6R05_05110.
  2-(5'-Methylthio)pentylmalic acid <=> 3-(5'-Methylthio)pentylmalic acid (R08634, EC 4.2.1.170). Catalysed by 3-isopropylmalate/(R)-2-methylmalate dehydratase large subunit: O6R05_05110.
  2-(6'-Methylthio)hexylmalic acid <=> 3-(6'-Methylthio)hexylmalic acid (R08641, EC 4.2.1.170). Catalysed by 3-isopropylmalate/(R)-2-methylmalate dehydratase large subunit: O6R05_05110.
  2-(7'-Methylthio)heptylmalic acid <=> 3-(7'-Methylthio)heptylmalic acid (R08645, EC 4.2.1.170). Catalysed by 3-isopropylmalate/(R)-2-methylmalate dehydratase large subunit: O6R05_05110.

Modules complete in this genome
  Pyruvate oxidation, pyruvate => acetyl-CoA (M00307)
